One subsystem of Oxford Tomato Core Model (taritkonuntakiet/dphil-fba-models), a genome-scale metabolic model of an organism or community that the file does not name: 4 reactions.

- 8 H+ [mitochondrion] + OXYGEN-MOLECULE [mitochondrion] + 4 Cytochromes C Reduced [mitochondrion innermembrane interacting with inter membrane space] -> 4 Cytochromes C Oxidized [mitochondrion innermembrane interacting with inter membrane space] + 2 H2O [mitochondrion] + 4 H+ [cytoplasm]. CYTOCHROME-C-OXIDASE-RXN:Cytochrome-c oxidase (EC 1.9.3.1), no gene assigned.
- UBIQUINOL [mitochondrion innermembrane interacting with inter membrane space] + 2 H+ [mitochondrion] + 2 Cytochromes C Oxidized [mitochondrion innermembrane interacting with inter membrane space] -> 4 H+ [cytoplasm] + UBIQUINONE [mitochondrion innermembrane interacting with inter membrane space] + 2 Cytochromes C Reduced [mitochondrion innermembrane interacting with inter membrane space]. 1.10.2.2-RXN:Ubiquinol--cytochrome c reductase, no gene assigned.
- OXYGEN-MOLECULE [mitochondrion] + 4 Cytochromes C Reduced [mitochondrion innermembrane interacting with cristal space] + 8 H+ [mitochondrion] -> 4 H+ [mitochondrial intermembrane space] + 4 Cytochromes C Oxidized [mitochondrion innermembrane interacting with cristal space] + 2 H2O [mitochondrion]. CYTOCHROME-C-OXIDASE-RXN:Cytochrome-c oxidase (EC 1.9.3.1), no gene assigned.
- 2 Cytochromes C Oxidized [mitochondrion innermembrane interacting with cristal space] + 2 H+ [mitochondrion] + UBIQUINOL [mitochondrion innermembrane interacting with cristal space] -> 2 Cytochromes C Reduced [mitochondrion innermembrane interacting with cristal space] + UBIQUINONE [mitochondrion innermembrane interacting with cristal space] + 4 H+ [mitochondrial intermembrane space]. 1.10.2.2-RXN:Ubiquinol--cytochrome c reductase, no gene assigned.

Subsystem: aerobic respiration -- electron donor II